One subsystem of KBase model GCF_000612055.1, a genome-scale metabolic model of Trueperella pyogenes: 5 reactions and 4 genes.
The model file names no subsystems; reactions are grouped by the subsystem or pathway that their identifiers have in BiGG, VMH, KEGG or MetaCyc, so a group may be only a fragment of its pathway.

1. Na+/Proline-L symporter
   L-Proline [extracellular space] + Na+ [extracellular space] <-> L-Proline [cytosol] + Na+ [cytosol]
   Genes: CQ11_RS05590

2. L-lactate reversible transport via proton symport
   H+ [extracellular space] + L-Lactate [extracellular space] <-> H+ [cytosol] + L-Lactate [cytosol]
   Genes: CQ11_RS05890

3. L-lysine reversible transport via proton symport
   L-Lysine [extracellular space] + H+ [extracellular space] <-> L-Lysine [cytosol] + H+ [cytosol]
   Genes: CQ11_RS04730

4. D-mannose transport in via proton symport
   H+ [extracellular space] + D-Mannose [extracellular space] <-> H+ [cytosol] + D-Mannose [cytosol]
   Genes: CQ11_RS06055

5. calcium transport in/out via proton antiporter, EC 2.A.19.-.-
   Ca2+ [extracellular space] + H+ [cytosol] -> Ca2+ [cytosol] + H+ [extracellular space]

Subsystem: Transport, extracellular